One subsystem of GCA_003315195.1 (dienerlab/2026_strain_course), a genome-scale metabolic model of an organism or community that the file does not name: 87 reactions and 19 genes.

1. L-Leucine:2-oxoglutarate aminotransferase, EC 2.6.1.6, 2.6.1.42
   2-Oxoglutarate + L-Leucine <-> L-Glutamate + 4MOP  (cytosol)
   Genes: QNRV01000001_1_105 or QNRV01000011_1_45

2. L-Valine:2-oxoglutarate aminotransferase, EC 2.6.1.6, 2.6.1.42
   2-Oxoglutarate + L-Valine <-> L-Glutamate + 3-Methyl-2-oxobutanoate  (cytosol)
   Genes: QNRV01000001_1_105 or QNRV01000011_1_45

3. L-Isoleucine:2-oxoglutarate aminotransferase, EC 2.6.1.6, 2.6.1.42
   2-Oxoglutarate + L-Isoleucine <-> L-Glutamate + 3MOP  (cytosol)
   Genes: QNRV01000001_1_105 or QNRV01000011_1_45

4. Dodecanoyl-[acyl-carrier protein]:malonyl-CoA C-acyltransferase(decarboxylating, oxoacyl- and enoyl-reducing), EC 2.3.1.85, 2.3.1.86
   H+ + NADH + (2E)-Dodecenoyl-[acp] -> NAD + Dodecanoyl-ACP  (cytosol)
   Genes: QNRV01000002_1_2 or QNRV01000006_1_3 or QNRV01000006_1_4 or QNRV01000015_1_13 or QNRV01000019_1_58 or QNRV01000027_1_21 or QNRV01000027_1_22 or QNRV01000045_1_9

5. dodecanoyl-[acyl-carrier-protein]:malonyl-[acyl-carrier-protein] C-acyltransferase (decarboxylating), EC 2.3.1.179, 2.3.1.41
   H+ + Dodecanoyl-ACP + Malonyl-acyl-carrierprotein- -> CO2 + 3-oxotetradecanoyl-acp + ACP  (cytosol)
   Genes: QNRV01000001_1_65 or QNRV01000002_1_2 or QNRV01000004_1_17 or QNRV01000004_1_21 or QNRV01000006_1_3 or QNRV01000006_1_4 or QNRV01000015_1_13 or QNRV01000027_1_21 or QNRV01000027_1_22 or QNRV01000045_1_9

6. (3R)-3-Hydroxytetradecanoyl-[acyl-carrier-protein]:NADP+ oxidoreductase, EC 2.3.1.85, 2.3.1.86
   NADP + HMA <-> H+ + NADPH + 3-oxotetradecanoyl-acp  (cytosol)
   Genes: QNRV01000001_1_66 or QNRV01000002_1_2 or QNRV01000004_1_19 or QNRV01000006_1_3 or QNRV01000006_1_4 or QNRV01000015_1_13 or QNRV01000027_1_21 or QNRV01000027_1_22 or QNRV01000045_1_9

7. Dodecanoyl-[acyl-carrier-protein] hydrolase, EC 3.1.2.21
   H2O + Dodecanoyl-ACP -> H+ + ACP + ddca  (cytosol)
   Genes: QNRV01000001_1_11 or QNRV01000001_1_24 or QNRV01000008_1_27 or QNRV01000022_1_39

8. (3R)-3-Hydroxybutanoyl-[acyl-carrier-protein] hydro-lyase, EC 4.2.1.59
   (R)-3-Hydroxybutanoyl-[acyl-carrier protein] -> H2O + But-2-enoyl-[acyl-carrier protein]  (cytosol)

9. Butyryl-[acyl-carrier protein]:malonyl-CoA C-acyltransferase(decarboxylating, oxoacyl- and enoyl-reducing), EC 2.3.1.85, 2.3.1.86
   H+ + NADH + But-2-enoyl-[acyl-carrier protein] -> NAD + Butyryl-ACP  (cytosol)
   Genes: QNRV01000002_1_2 or QNRV01000006_1_3 or QNRV01000006_1_4 or QNRV01000015_1_13 or QNRV01000019_1_58 or QNRV01000027_1_21 or QNRV01000027_1_22 or QNRV01000045_1_9

10. butyryl-[acyl-carrier protein]:malonyl-[acyl-carrier-protein] C-acyltransferase (decarboxylating), EC 2.3.1.179, 2.3.1.41
   H+ + Butyryl-ACP + Malonyl-acyl-carrierprotein- -> CO2 + 3-Oxohexanoyl-[acp] + ACP  (cytosol)
   Genes: QNRV01000001_1_65 or QNRV01000002_1_2 or QNRV01000004_1_17 or QNRV01000004_1_21 or QNRV01000006_1_3 or QNRV01000006_1_4 or QNRV01000015_1_13 or QNRV01000027_1_21 or QNRV01000027_1_22 or QNRV01000045_1_9

11. (3R)-3-Hydroxyhexanoyl-[acyl-carrier-protein]:NADP+ oxidoreductase, EC 2.3.1.85, 2.3.1.86
   NADP + D-3-Hydroxyhexanoyl-[acp] <-> H+ + NADPH + 3-Oxohexanoyl-[acp]  (cytosol)
   Genes: QNRV01000001_1_66 or QNRV01000002_1_2 or QNRV01000004_1_19 or QNRV01000006_1_3 or QNRV01000006_1_4 or QNRV01000015_1_13 or QNRV01000027_1_21 or QNRV01000027_1_22 or QNRV01000045_1_9

12. Butyryl-[acyl-carrier protein]:malonyl-CoA C-acyltransferase(decarboxylating, oxoacyl- and enoyl-reducing and thioester-hydrolysing), EC 1.3.1.10, 1.3.1.104, 1.3.1.39
   H+ + NADPH + But-2-enoyl-[acyl-carrier protein] -> NADP + Butyryl-ACP  (cytosol)
   Genes: QNRV01000019_1_58

13. 3-hydroxyacyl-[acyl-carrier-protein] dehydratase (n-C4:0), EC 4.2.1.59
   (R)-3-Hydroxyacyl-[acyl-carrier protein] <-> H2O + But-2-enoyl-[acyl-carrier protein]  (cytosol)

14. (3R)-3-Hydroxybutanoyl-[acyl-carrier-protein] hydro-lyase, EC 2.3.1.85, 2.3.1.86
   D-3-Hydroxyhexanoyl-[acp] <-> H2O + (2E)-Hexenoyl-[acp]  (cytosol)
   Genes: QNRV01000002_1_2 or QNRV01000006_1_3 or QNRV01000006_1_4 or QNRV01000015_1_13 or QNRV01000027_1_21 or QNRV01000027_1_22 or QNRV01000045_1_9

15. Hexanoyl-[acyl-carrier protein]:malonyl-CoA C-acyltransferase(decarboxylating, oxoacyl- and enoyl-reducing), EC 2.3.1.85, 2.3.1.86
   H+ + NADH + (2E)-Hexenoyl-[acp] -> NAD + Hexanoyl-ACP  (cytosol)
   Genes: QNRV01000002_1_2 or QNRV01000006_1_3 or QNRV01000006_1_4 or QNRV01000015_1_13 or QNRV01000019_1_58 or QNRV01000027_1_21 or QNRV01000027_1_22 or QNRV01000045_1_9

16. hexanoyl-[acyl-carrier protein]:malonyl-[acyl-carrier-protein] C-acyltransferase (decarboxylating), EC 2.3.1.179, 2.3.1.41
   H+ + Hexanoyl-ACP + Malonyl-acyl-carrierprotein- -> CO2 + 3-oxooctanoyl-acp + ACP  (cytosol)
   Genes: QNRV01000001_1_65 or QNRV01000002_1_2 or QNRV01000004_1_17 or QNRV01000004_1_21 or QNRV01000006_1_3 or QNRV01000006_1_4 or QNRV01000015_1_13 or QNRV01000027_1_21 or QNRV01000027_1_22 or QNRV01000045_1_9

17. (3R)-3-Hydroxyoctanoyl-[acyl-carrier-protein]:NADP+ oxidoreductase, EC 2.3.1.85, 2.3.1.86
   NADP + (R)-3-Hydroxyoctanoyl-[acyl-carrier protein] <-> H+ + NADPH + 3-oxooctanoyl-acp  (cytosol)
   Genes: QNRV01000001_1_66 or QNRV01000002_1_2 or QNRV01000004_1_19 or QNRV01000006_1_3 or QNRV01000006_1_4 or QNRV01000015_1_13 or QNRV01000027_1_21 or QNRV01000027_1_22 or QNRV01000045_1_9

18. Hexanoyl-[acyl-carrier protein]:oxoacyl- and enoyl-reducing and thioester-hydrolysing), EC 2.3.1.85, 2.3.1.86
   H+ + NADPH + (2E)-Hexenoyl-[acp] -> NADP + Hexanoyl-ACP  (cytosol)
   Genes: QNRV01000002_1_2 or QNRV01000006_1_3 or QNRV01000006_1_4 or QNRV01000015_1_13 or QNRV01000019_1_58 or QNRV01000027_1_21 or QNRV01000027_1_22 or QNRV01000045_1_9

19. (3R)-3-Hydroxypalmitoyl-[acyl-carrier-protein] hydro-lyase, EC 2.3.1.85, 2.3.1.86
   R-3-hydroxypalmitoyl-acyl-carrierprotein- <-> H2O + (2E)-Hexadecenoyl-[acp]  (cytosol)
   Genes: QNRV01000002_1_2 or QNRV01000006_1_3 or QNRV01000006_1_4 or QNRV01000015_1_13 or QNRV01000027_1_21 or QNRV01000027_1_22 or QNRV01000045_1_9

20. Hexadecanoyl-[acyl-carrier protein]:malonyl-CoA C-acyltransferase(decarboxylating, oxoacyl- and enoyl-reducing), EC 2.3.1.85, 2.3.1.86
   H+ + NADH + (2E)-Hexadecenoyl-[acp] -> NAD + hexadecanoyl-acp  (cytosol)
   Genes: QNRV01000002_1_2 or QNRV01000006_1_3 or QNRV01000006_1_4 or QNRV01000015_1_13 or QNRV01000019_1_58 or QNRV01000027_1_21 or QNRV01000027_1_22 or QNRV01000045_1_9

21. Hexadecanoyl-[acyl-carrier protein:malonyl-CoA C-acyltransferase(decarboxylating, oxoacyl- and enoyl-reducing and thioester-hydrolysing), EC 2.3.1.85, 2.3.1.86
   H+ + NADPH + (2E)-Hexadecenoyl-[acp] -> NADP + hexadecanoyl-acp  (cytosol)
   Genes: QNRV01000002_1_2 or QNRV01000006_1_3 or QNRV01000006_1_4 or QNRV01000015_1_13 or QNRV01000019_1_58 or QNRV01000027_1_21 or QNRV01000027_1_22 or QNRV01000045_1_9

22. trans hexadecenoyl-[acp] reductase, EC 1.3.1.9
   H+ + NADH + (2E)-Hexadecenoyl-[acp] -> NAD + Palmitoyl-ACP  (cytosol)
   Genes: QNRV01000019_1_58

23. trans hexadecenoyl-[acp] reductase (NADPH, B-specific), EC 1.3.1.10, 1.3.1.104, 1.3.1.39
   H+ + NADPH + (2E)-Hexadecenoyl-[acp] <-> NADP + Palmitoyl-ACP  (cytosol)
   Genes: QNRV01000019_1_58

24. (3R)-3-Hydroxybutanoyl-[acyl-carrier-protein] hydro-lyase, EC 2.3.1.85, 2.3.1.86
   (R)-3-Hydroxyoctanoyl-[acyl-carrier protein] -> H2O + (2E)-Octenoyl-[acp]  (cytosol)
   Genes: QNRV01000002_1_2 or QNRV01000006_1_3 or QNRV01000006_1_4 or QNRV01000015_1_13 or QNRV01000027_1_21 or QNRV01000027_1_22 or QNRV01000045_1_9

25. Octanoyl-[acyl-carrier protein]:malonyl-CoA C-acyltransferase(decarboxylating, oxoacyl- and enoyl-reducing), EC 2.3.1.85, 2.3.1.86
   H+ + NADH + (2E)-Octenoyl-[acp] -> NAD + Octanoyl-ACP  (cytosol)
   Genes: QNRV01000002_1_2 or QNRV01000006_1_3 or QNRV01000006_1_4 or QNRV01000015_1_13 or QNRV01000019_1_58 or QNRV01000027_1_21 or QNRV01000027_1_22 or QNRV01000045_1_9

26. Octanoyl-[acyl-carrier protein]:malonyl-[acyl-carrier-protein] C-acyltransferase (decarboxylating), EC 2.3.1.179, 2.3.1.41
   H+ + Octanoyl-ACP + Malonyl-acyl-carrierprotein- -> CO2 + 3-oxodecanoyl-acp + ACP  (cytosol)
   Genes: QNRV01000001_1_65 or QNRV01000002_1_2 or QNRV01000004_1_17 or QNRV01000004_1_21 or QNRV01000006_1_3 or QNRV01000006_1_4 or QNRV01000015_1_13 or QNRV01000027_1_21 or QNRV01000027_1_22 or QNRV01000045_1_9

27. (3R)-3-Hydroxydecanoyl-[acyl-carrier-protein]:NADP+ oxidoreductase, EC 2.3.1.85, 2.3.1.86
   H+ + NADPH + 3-oxodecanoyl-acp -> NADP + (R)-3-Hydroxydecanoyl-[acyl-carrier protein]  (cytosol)
   Genes: QNRV01000001_1_66 or QNRV01000002_1_2 or QNRV01000004_1_19 or QNRV01000006_1_3 or QNRV01000006_1_4 or QNRV01000015_1_13 or QNRV01000027_1_21 or QNRV01000027_1_22 or QNRV01000045_1_9

28. (3R)-3-Hydroxybutanoyl-[acyl-carrier-protein] hydro-lyase, EC 2.3.1.85, 2.3.1.86
   (R)-3-Hydroxydecanoyl-[acyl-carrier protein] <-> H2O + (2E)-Decenoyl-[acp]  (cytosol)
   Genes: QNRV01000002_1_2 or QNRV01000006_1_3 or QNRV01000006_1_4 or QNRV01000015_1_13 or QNRV01000027_1_21 or QNRV01000027_1_22 or QNRV01000045_1_9

29. Decanoyl-[acyl-carrier protein]:malonyl-CoA C-acyltransferase(decarboxylating, oxoacyl- and enoyl-reducing), EC 2.3.1.85, 2.3.1.86
   H+ + NADH + (2E)-Decenoyl-[acp] -> NAD + Decanoyl-ACP  (cytosol)
   Genes: QNRV01000002_1_2 or QNRV01000006_1_3 or QNRV01000006_1_4 or QNRV01000015_1_13 or QNRV01000019_1_58 or QNRV01000027_1_21 or QNRV01000027_1_22 or QNRV01000045_1_9

30. Decanoyl-[acyl-carrier protein]:malonyl-[acyl-carrier-protein] C-acyltransferase (decarboxylating), EC 2.3.1.179, 2.3.1.41
   H+ + Decanoyl-ACP + Malonyl-acyl-carrierprotein- -> CO2 + 3-oxododecanoyl-acp + ACP  (cytosol)
   Genes: QNRV01000001_1_65 or QNRV01000002_1_2 or QNRV01000004_1_17 or QNRV01000004_1_21 or QNRV01000006_1_3 or QNRV01000006_1_4 or QNRV01000015_1_13 or QNRV01000027_1_21 or QNRV01000027_1_22 or QNRV01000045_1_9

31. (3R)-3-Hydroxydodecanoyl-[acyl-carrier-protein]:NADP+ oxidoreductase, EC 2.3.1.85, 2.3.1.86
   NADP + D-3-Hydroxydodecanoyl-[acp] <-> H+ + NADPH + 3-oxododecanoyl-acp  (cytosol)
   Genes: QNRV01000001_1_66 or QNRV01000002_1_2 or QNRV01000004_1_19 or QNRV01000006_1_3 or QNRV01000006_1_4 or QNRV01000015_1_13 or QNRV01000027_1_21 or QNRV01000027_1_22 or QNRV01000045_1_9

32. fatty-acyl-ACP hydrolase, EC 3.1.2.14
   H2O + Decanoyl-ACP -> H+ + ACP + Decanoate  (cytosol)

33. Decanoyl-[acyl-carrier protein]:malonyl-CoA C-acyltransferase(decarboxylating, oxoacyl- and enoyl-reducing and thioester-hydrolysing), EC 2.3.1.85, 2.3.1.86
   H+ + NADPH + (2E)-Decenoyl-[acp] -> NADP + Decanoyl-ACP  (cytosol)
   Genes: QNRV01000002_1_2 or QNRV01000006_1_3 or QNRV01000006_1_4 or QNRV01000015_1_13 or QNRV01000019_1_58 or QNRV01000027_1_21 or QNRV01000027_1_22 or QNRV01000045_1_9

34. fatty-acyl-ACP hydrolase, EC 3.1.2.14
   H2O + Octanoyl-ACP -> H+ + ACP + octanoate  (cytosol)

35. Octanoyl-[acyl-carrier protein]:malonyl-CoA C-acyltransferase(decarboxylating, oxoacyl- and enoyl-reducing and thioester-hydrolysing), EC 2.3.1.85, 2.3.1.86
   H+ + NADPH + (2E)-Octenoyl-[acp] -> NADP + Octanoyl-ACP  (cytosol)
   Genes: QNRV01000002_1_2 or QNRV01000006_1_3 or QNRV01000006_1_4 or QNRV01000015_1_13 or QNRV01000019_1_58 or QNRV01000027_1_21 or QNRV01000027_1_22 or QNRV01000045_1_9

36. (3R)-3-Hydroxypalmitoyl-[acyl-carrier-protein] hydro-lyase, EC 2.3.1.85, 2.3.1.86
   HMA <-> H2O + (2E)-Tetradecenoyl-[acp]  (cytosol)
   Genes: QNRV01000002_1_2 or QNRV01000006_1_3 or QNRV01000006_1_4 or QNRV01000015_1_13 or QNRV01000027_1_21 or QNRV01000027_1_22 or QNRV01000045_1_9

37. Tetradecanoyl-[acyl-carrier protein]:malonyl-CoA C-acyltransferase(decarboxylating, oxoacyl- and enoyl-reducing), EC 2.3.1.85, 2.3.1.86
   H+ + NADH + (2E)-Tetradecenoyl-[acp] -> NAD + Myristoyl-ACP  (cytosol)
   Genes: QNRV01000002_1_2 or QNRV01000006_1_3 or QNRV01000006_1_4 or QNRV01000015_1_13 or QNRV01000019_1_58 or QNRV01000027_1_21 or QNRV01000027_1_22 or QNRV01000045_1_9

38. Tetradecanoyl-[acyl-carrier protein]:malonyl-[acyl-carrier-protein] C-acyltransferase (decarboxylating), EC 2.3.1.179, 2.3.1.41
   H+ + Myristoyl-ACP + Malonyl-acyl-carrierprotein- -> CO2 + 3-oxohexadecanoyl-acp + ACP  (cytosol)
   Genes: QNRV01000001_1_65 or QNRV01000002_1_2 or QNRV01000004_1_17 or QNRV01000004_1_21 or QNRV01000006_1_3 or QNRV01000006_1_4 or QNRV01000015_1_13 or QNRV01000027_1_21 or QNRV01000027_1_22 or QNRV01000045_1_9

39. (3R)-3-Hydroxypalmitoyl-[acyl-carrier-protein]:NADP+ oxidoreductase, EC 2.3.1.85, 2.3.1.86
   NADP + R-3-hydroxypalmitoyl-acyl-carrierprotein- <-> H+ + NADPH + 3-oxohexadecanoyl-acp  (cytosol)
   Genes: QNRV01000001_1_66 or QNRV01000002_1_2 or QNRV01000004_1_19 or QNRV01000006_1_3 or QNRV01000006_1_4 or QNRV01000015_1_13 or QNRV01000027_1_21 or QNRV01000027_1_22 or QNRV01000045_1_9

40. fatty-acyl-ACP hydrolase, EC 3.1.2.14
   H2O + Myristoyl-ACP -> H+ + ACP + Myristic acid  (cytosol)

41. Tetradecanoyl-[acyl-carrier protein]:malonyl-CoA C-acyltransferase(decarboxylating, oxoacyl- and enoyl-reducing and thioester-hydrolysing), EC 2.3.1.85, 2.3.1.86
   H+ + NADPH + (2E)-Tetradecenoyl-[acp] -> NADP + Myristoyl-ACP  (cytosol)
   Genes: QNRV01000002_1_2 or QNRV01000006_1_3 or QNRV01000006_1_4 or QNRV01000015_1_13 or QNRV01000019_1_58 or QNRV01000027_1_21 or QNRV01000027_1_22 or QNRV01000045_1_9

42. (3R)-3-Hydroxybutanoyl-[acyl-carrier protein]:NADP+ oxidoreductase, EC 2.3.1.85, 2.3.1.86
   NADP + (R)-3-Hydroxybutanoyl-[acyl-carrier protein] <-> H+ + NADPH + Acetoacetyl-ACP  (cytosol)
   Genes: QNRV01000001_1_66 or QNRV01000002_1_2 or QNRV01000004_1_19 or QNRV01000006_1_3 or QNRV01000006_1_4 or QNRV01000015_1_13 or QNRV01000027_1_21 or QNRV01000027_1_22 or QNRV01000045_1_9

43. Acyl-[acyl-carrier-protein]:malonyl-[acyl-carrier-protein] C-acyltransferase (decarboxylating), EC 2.3.1.179, 2.3.1.41
   H+ + Malonyl-acyl-carrierprotein- + Acetyl-ACP -> CO2 + Acetoacetyl-ACP + ACP  (cytosol)
   Genes: QNRV01000001_1_65 or QNRV01000002_1_2 or QNRV01000004_1_17 or QNRV01000004_1_21 or QNRV01000006_1_3 or QNRV01000006_1_4 or QNRV01000015_1_13 or QNRV01000027_1_21 or QNRV01000027_1_22 or QNRV01000045_1_9

44. Dodecanoyl-[acyl-carrier protein]: malonyl-CoA C-acyltransferase(decarboxylating, oxoacyl- and enoyl-reducing and thioester-hydrolysing), EC 2.3.1.85, 2.3.1.86
   H+ + NADPH + (2E)-Dodecenoyl-[acp] -> NADP + Dodecanoyl-ACP  (cytosol)
   Genes: QNRV01000002_1_2 or QNRV01000006_1_3 or QNRV01000006_1_4 or QNRV01000015_1_13 or QNRV01000019_1_58 or QNRV01000027_1_21 or QNRV01000027_1_22 or QNRV01000045_1_9

45. 4-methyl-3-oxo-hexanoyl-ACP:NADP+ oxidoreductase, EC 1.1.1.100
   H+ + NADPH + 4-methyl-3-oxo-hexanoyl-ACP <-> NADP + 4-methyl-3-hydroxy-hexanoyl-ACP  (cytosol)
   Genes: QNRV01000001_1_66 or QNRV01000004_1_19

46. 6-methyl-3-oxo-octanoyl-ACP:NADP+ oxidoreductase, EC 1.1.1.100
   H+ + NADPH + 6-methyl-3-oxo-octanoyl-ACP <-> NADP + 6-methyl-3-hydroxy-octanoyl-ACP  (cytosol)
   Genes: QNRV01000001_1_66 or QNRV01000004_1_19

47. 8-methyl-3-oxo-decanoyl-ACP:NADP+ oxidoreductase, EC 1.1.1.100
   H+ + NADPH + 8-methyl-3-oxo-decanoyl-ACP <-> NADP + 8-methyl-3-hydroxy-decanoyl-ACP  (cytosol)
   Genes: QNRV01000001_1_66 or QNRV01000004_1_19

48. 10-methyl-3-oxo-dodecanoyl-ACP:NADP+ oxidoreductase, EC 1.1.1.100
   H+ + NADPH + 10-methyl-3-oxo-dodecanoyl-ACP <-> NADP + 10-methyl-3-hydroxy-dodecanoyl-ACP  (cytosol)
   Genes: QNRV01000001_1_66 or QNRV01000004_1_19

49. 12-methyl-3-oxo-tetra-decanoyl-ACP:NADP+ oxidoreductase, EC 1.1.1.100
   H+ + NADPH + 12-methyl-3-oxo-tetra-decanoyl-ACP <-> NADP + 12-methyl-3-hydroxy-tetra-decanoyl-ACP  (cytosol)
   Genes: QNRV01000001_1_66 or QNRV01000004_1_19

50. 14-methyl-3-oxo-hexa-decanoyl-ACP:NADP+ oxidoreductase, EC 1.1.1.100
   H+ + NADPH + 14-methyl-3-oxo-hexa-decanoyl-ACP <-> NADP + 14-methyl-3-hydroxy-hexa-decanoyl-ACP  (cytosol)
   Genes: QNRV01000001_1_66 or QNRV01000004_1_19

51. 5-methyl-3-oxo-hexanoyl-ACP:NADP+ oxidoreductase, EC 1.1.1.100
   H+ + NADPH + 5-methyl-3-oxo-hexanoyl-ACP <-> NADP + 5-methyl-3-hydroxy-hexanoyl-ACP  (cytosol)
   Genes: QNRV01000001_1_66 or QNRV01000004_1_19

52. 7-methyl-3-oxo-octanoyl-ACP:NADP+ oxidoreductase, EC 1.1.1.100
   H+ + NADPH + 7-methyl-3-oxo-octanoyl-ACP <-> NADP + 7-methyl-3-hydroxy-octanoyl-ACP  (cytosol)
   Genes: QNRV01000001_1_66 or QNRV01000004_1_19

53. 9-methyl-3-oxo-decanoyl-ACP:NADP+ oxidoreductase, EC 1.1.1.100
   H+ + NADPH + 9-methyl-3-oxo-decanoyl-ACP <-> NADP + 9-methyl-3-hydroxy-decanoyl-ACP  (cytosol)
   Genes: QNRV01000001_1_66 or QNRV01000004_1_19

54. 11-methyl-3-oxo-dodecanoyl-ACP:NADP+ oxidoreductase, EC 1.1.1.100
   H+ + NADPH + 11-methyl-3-oxo-dodecanoyl-ACP <-> NADP + 11-methyl-3-hydroxy-dodecanoyl-ACP  (cytosol)
   Genes: QNRV01000001_1_66 or QNRV01000004_1_19

55. 13-methyl-3-oxo-tetra-decanoyl-ACP:NADP+ oxidoreductase, EC 1.1.1.100
   H+ + NADPH + 13-methyl-3-oxo-tetra-decanoyl-ACP <-> NADP + 13-methyl-3-hydroxy-tetra-decanoyl-ACP  (cytosol)
   Genes: QNRV01000001_1_66 or QNRV01000004_1_19

56. 15-methyl-3-oxo-hexa-decanoyl-ACP:NADP+ oxidoreductase, EC 1.1.1.100
   H+ + NADPH + 15-methyl-3-oxo-hexa-decanoyl-ACP <-> NADP + 15-methyl-3-hydroxy-hexa-decanoyl-ACP  (cytosol)
   Genes: QNRV01000001_1_66 or QNRV01000004_1_19

57. 4-methyl-3-oxo-pentanoyl-ACP:NADP+ oxidoreductase, EC 1.1.1.100
   H+ + NADPH + 4-methyl-3-oxo-pentanoyl-ACP <-> NADP + 4-methyl-3-hydroxy-pentanoyl-ACP  (cytosol)
   Genes: QNRV01000001_1_66 or QNRV01000004_1_19

58. 6-methyl-3-oxo-heptanoyl-ACP:NADP+ oxidoreductase, EC 1.1.1.100
   H+ + NADPH + 6-methyl-3-oxo-heptanoyl-ACP <-> NADP + 6-methyl-3-hydroxy-heptanoyl-ACP  (cytosol)
   Genes: QNRV01000001_1_66 or QNRV01000004_1_19

59. 8-methyl-3-oxo-nonanoyl-ACP:NADP+ oxidoreductase, EC 1.1.1.100
   H+ + NADPH + 8-methyl-3-oxo-nonanoyl-ACP <-> NADP + 8-methyl-3-hydroxy-nonanoyl-ACP  (cytosol)
   Genes: QNRV01000001_1_66 or QNRV01000004_1_19

60. 10-methyl-3-oxo-undecanoyl-ACP:NADP+ oxidoreductase, EC 1.1.1.100
   H+ + NADPH + 10-methyl-3-oxo-undecanoyl-ACP <-> NADP + 10-methyl-3-hydroxy-undecanoyl-ACP  (cytosol)
   Genes: QNRV01000001_1_66 or QNRV01000004_1_19

61. 12-methyl-3-oxo-tridecanoyl-ACP:NADP+ oxidoreductase, EC 1.1.1.100
   H+ + NADPH + 12-methyl-3-oxo-tridecanoyl-ACP <-> NADP + 12-methyl-3-hydroxy-tridecanoyl-ACP  (cytosol)
   Genes: QNRV01000001_1_66 or QNRV01000004_1_19

62. 14-methyl-3-oxo-pentadecanoyl-ACP:NADP+ oxidoreductase, EC 1.1.1.100
   H+ + NADPH + 14-methyl-3-oxo-pentadecanoyl-ACP <-> NADP + 14-methyl-3-hydroxy-pentadecanoyl-ACP  (cytosol)
   Genes: QNRV01000001_1_66 or QNRV01000004_1_19

63. 3-Hydroxyoctodecanoyl-ACP:NADP+ oxidoreductase, EC 1.1.1.100
   H+ + NADPH + 3-Oxooctodecanoyl-ACP <-> NADP + 3-Hydroxyoctodecanoyl-ACP  (cytosol)
   Genes: QNRV01000001_1_66 or QNRV01000004_1_19

64. acyl-[acyl-carrier-protein]:NAD+ oxidoreductase, EC 1.3.1.9
   H+ + NADH + trans-2,3-Dehydroacyl-[acyl-carrier protein] -> NAD + Acyl-[acyl-carrier protein]  (cytosol)
   Genes: QNRV01000019_1_58

65. Acyl-[acyl-carrier protein]:NADP+ oxidoreductase (A-specific), EC 1.3.1.10, 1.3.1.104, 1.3.1.39
   H+ + NADPH + trans-2,3-Dehydroacyl-[acyl-carrier protein] -> NADP + Acyl-[acyl-carrier protein]  (cytosol)
   Genes: QNRV01000019_1_58

66. (3R)-3-Hydroxypalmitoyl-[acyl-carrier protein] hydro-lyase, EC 4.2.1.59
   R-3-hydroxypalmitoyl-acyl-carrierprotein- <-> H2O + 2-Hexadecenoyl-[acyl-carrier protein]  (cytosol)

67. rxn07579, EC 1.3.1.9
   H+ + NADH + (2E)-Octadecenoyl-[acp] -> NAD + Stearoyl-[acyl-carrier protein]  (cytosol)
   Genes: QNRV01000019_1_58

68. RXN-9548, EC 3.1.2.14
   H2O + Stearoyl-[acyl-carrier protein] -> H+ + ACP + ocdca  (cytosol)

69. 3-oxoacyl-[acyl-carrier-protein] reductase (n-C12:1), EC 1.1.1.100
   H+ + NADPH + 3-oxo-cis-dodec-5-enoyl-[acyl-carrier protein] <-> NADP + (R)-3-hydroxy-cis-dodec-5-enoyl-[acyl-carrier protein]  (cytosol)
   Genes: QNRV01000001_1_66 or QNRV01000004_1_19

70. 3-hydroxyacyl-[acyl-carrier-protein] dehydratase (n-C12:1), EC 4.2.1.59
   (R)-3-hydroxy-cis-dodec-5-enoyl-[acyl-carrier protein] -> H2O + trans-3-cis-5-dodecenoyl-[acyl-carrier protein]  (cytosol)

71. enoyl-[acyl-carrier-protein] reductase (NADH) (n-C12:1), EC 1.3.1.9
   H+ + NADH + trans-3-cis-5-dodecenoyl-[acyl-carrier protein] <-> NAD + cis-dodec-5-enoyl-[acyl-carrier protein]  (cytosol)
   Genes: QNRV01000019_1_58

72. enoyl-[acyl-carrier-protein] reductase (NADPH) (n-C12:1), EC 1.3.1.10, 1.3.1.104, 1.3.1.39
   H+ + NADPH + trans-3-cis-5-dodecenoyl-[acyl-carrier protein] <-> NADP + cis-dodec-5-enoyl-[acyl-carrier protein]  (cytosol)
   Genes: QNRV01000019_1_58

73. 3-oxoacyl-[acyl-carrier-protein] reductase (n-C14:1), EC 1.1.1.100
   H+ + NADPH + 3-oxo-cis-myristol-7-eoyl-[acyl-carrier protein] <-> NADP + (R)-3-hydroxy-cis-myristol-7-eoyl-[acyl-carrier protein]  (cytosol)
   Genes: QNRV01000001_1_66 or QNRV01000004_1_19

74. 3-hydroxyacyl-[acyl-carrier-protein] dehydratase (n-C14:1), EC 4.2.1.59
   (R)-3-hydroxy-cis-myristol-7-eoyl-[acyl-carrier protein] -> H2O + trans-3-cis-7-myristoleoyl-[acyl-carrier protein]  (cytosol)

75. enoyl-[acyl-carrier-protein] reductase (NADH) (n-C14:1), EC 1.3.1.9
   H+ + NADH + trans-3-cis-7-myristoleoyl-[acyl-carrier protein] <-> NAD + Tetradecenoyl-ACP  (cytosol)
   Genes: QNRV01000019_1_58

76. enoyl-[acyl-carrier-protein] reductase (NADPH) (n-C14:1), EC 1.3.1.10, 1.3.1.104, 1.3.1.39
   H+ + NADPH + trans-3-cis-7-myristoleoyl-[acyl-carrier protein] <-> NADP + Tetradecenoyl-ACP  (cytosol)
   Genes: QNRV01000019_1_58

77. 3-oxoacyl-[acyl-carrier-protein] reductase (n-C16:1), EC 1.1.1.100
   H+ + NADPH + 3-oxo-cis-palm-9-eoyl-[acyl-carrier protein] <-> NADP + (R)-3-hydroxy-cis-palm-9-eoyl-[acyl-carrier protein]  (cytosol)
   Genes: QNRV01000001_1_66 or QNRV01000004_1_19

78. 3-hydroxyacyl-[acyl-carrier-protein] dehydratase (n-C16:1), EC 4.2.1.59
   (R)-3-hydroxy-cis-palm-9-eoyl-[acyl-carrier protein] -> H2O + trans-3-cis-9-palmitoleoyl-[acyl-carrier protein]  (cytosol)

79. enoyl-[acyl-carrier-protein] reductase (NADH) (n-C16:1), EC 1.3.1.9
   H+ + NADH + trans-3-cis-9-palmitoleoyl-[acyl-carrier protein] <-> NAD + Hexadecenoyl-ACP  (cytosol)
   Genes: QNRV01000019_1_58

80. enoyl-[acyl-carrier-protein] reductase (NADPH) (n-C16:1), EC 1.3.1.10, 1.3.1.104, 1.3.1.39
   H+ + NADPH + trans-3-cis-9-palmitoleoyl-[acyl-carrier protein] <-> NADP + Hexadecenoyl-ACP  (cytosol)
   Genes: QNRV01000019_1_58

81. 3-oxoacyl-[acyl-carrier-protein] reductase (n-C18:0), EC 1.1.1.100
   H+ + NADPH + 3-Oxooctadecanoyl-[acyl-carrier protein] <-> NADP + R-3-Hydroxyoctadecanoyl-acyl-carrierprotein-  (cytosol)
   Genes: QNRV01000001_1_66 or QNRV01000004_1_19

82. 3-hydroxyacyl-[acyl-carrier-protein] dehydratase (n-C18:0), EC 4.2.1.59
   R-3-Hydroxyoctadecanoyl-acyl-carrierprotein- -> H2O + trans-octadec-2-enoyl-[acyl-carrier protein]  (cytosol)

83. 3-oxoacyl-[acyl-carrier-protein] reductase (n-C18:1), EC 1.1.1.100
   H+ + NADPH + 3-oxo-cis-vacc-11-enoyl-[acyl-carrier protein] <-> NADP + (R)-3-hydroxy-cis-vacc-11-enoyl-[acyl-carrier protein]  (cytosol)
   Genes: QNRV01000001_1_66 or QNRV01000004_1_19

84. 3-hydroxyacyl-[acyl-carrier-protein] dehydratase (n-C18:1), EC 4.2.1.59
   (R)-3-hydroxy-cis-vacc-11-enoyl-[acyl-carrier protein] -> H2O + trans-3-cis-11-vacceoyl-[acyl-carrier protein]  (cytosol)

85. enoyl-[acyl-carrier-protein] reductase (NADH) (n-C18:1), EC 1.3.1.9
   H+ + NADH + trans-3-cis-11-vacceoyl-[acyl-carrier protein] <-> NAD + Octadecenoyl-ACP  (cytosol)
   Genes: QNRV01000019_1_58

86. enoyl-[acyl-carrier-protein] reductase (NADPH) (n-C18:1), EC 1.3.1.10, 1.3.1.104, 1.3.1.39
   H+ + NADPH + trans-3-cis-11-vacceoyl-[acyl-carrier protein] <-> NADP + Octadecenoyl-ACP  (cytosol)
   Genes: QNRV01000019_1_58

87. fatty-acyl-ACP hydrolase, EC 3.1.2.14
   H2O + Octadecanoyl-ACP -> H+ + ACP + ocdca  (cytosol)

Genes: QNRV01000001_1_105, QNRV01000011_1_45, QNRV01000002_1_2, QNRV01000006_1_3, QNRV01000006_1_4, QNRV01000015_1_13, QNRV01000019_1_58, QNRV01000027_1_21, QNRV01000027_1_22, QNRV01000045_1_9, QNRV01000001_1_66, QNRV01000004_1_19, QNRV01000001_1_65, QNRV01000004_1_17, QNRV01000004_1_21, QNRV01000001_1_11, QNRV01000001_1_24, QNRV01000008_1_27, QNRV01000022_1_39

Subsystem: anteiso-branched-chain fatty acid biosynthesis